Glycerophospholipid metabolism in Dorea formicigenerans
Subsystem of Dorea_formicigenerans (ChildrenGutMicrobialGEMs), a genome-scale metabolic model of Dorea formicigenerans. It holds 5 reactions.

1. sn-Glycero-3-phosphoethanolamine glycerophosphohydrolase, EC 3.1.4.2
   H2O + Glycerophosphoethanolamine <=> Glycerol-3-phosphate + Aminoethanol  (cyrosol)

2. sn-Glycerol-3-phosphate:NADP+ 2-oxidoreductase, EC 1.1.1.261
   Glycerol-3-phosphate + NADP <=> H+ + NADPH + Glycerone-phosphate  (cyrosol)

3. sn-Glycerol-3-phosphate:NAD+ 2-oxidoreductase, EC 1.1.1.261
   Glycerol-3-phosphate + NAD <=> H+ + NADH + Glycerone-phosphate  (cyrosol)

4. CTP:sn-glycerol-3-phosphate cytidylyltransferase, EC 2.7.7.39
   Glycerol-3-phosphate + CTP => PPi + CDPglycerol  (cyrosol)
   Genes: unknown gene

5. sn-Glycero-3-phosphocholine glycerophosphohydrolase, EC 3.1.4.2
   H2O + Glycerophosphocholine => Glycerol-3-phosphate + Choline  (cyrosol)